Transport reactions in Homo sapiens (part 15 of 23)
Subsystem of Generic genome-scale metabolic model of Homo sapiens (QuantitativeBiology/ai-hackathon-humangem), a genome-scale metabolic model of Homo sapiens. It holds 4018 reactions and 538 genes.

2293. transport of 1-piperideine-6-carboxylate (cytosol to peroxisome) (MAR08020)
   1-piperideine-6-carboxylate [cytosol] <-> 1-piperideine-6-carboxylate [peroxisome]
   Genes: PXMP2
   Evidence: PMID 19352492
   Note: PXMP2 forms a non-selective pore in the peroxisomal membrane; Pxmp2-/- mice keep part of this permeability (PMID:19352492)

2294. transport of [protein]-L-lysine (cytosol to extracellular) (MAR08023)
   [protein]-L-lysine [cytosol] <-> [protein]-L-lysine [extracellular]

2295. transport of [protein]-L-lysine (cytosol to nucleus) (MAR08024)
   [protein]-L-lysine [cytosol] -> [protein]-L-lysine [nucleus]
   Genes: IPO4
   Evidence: PMID 36103578

2296. transport of [protein]-N6,N6,N6-trimethyl-L-lysine (nucleus to endoplasmic reticulum) (MAR08028)
   [protein]-N6,N6,N6-trimethyl-L-lysine [nucleus] -> [protein]-N6,N6,N6-trimethyl-L-lysine [endoplasmic reticulum]

2297. transport of N6,N6,N6-trimethyl-L-lysine (cytosol to endoplasmic reticulum) (MAR08030)
   N6,N6,N6-trimethyl-L-lysine [endoplasmic reticulum] -> N6,N6,N6-trimethyl-L-lysine [cytosol]

2298. Transport of N6, N6, N6-Trimethyl-L-Lysine, Diffusion (MAR10405)
   N6,N6,N6-trimethyl-L-lysine [cytosol] <-> N6,N6,N6-trimethyl-L-lysine [extracellular]

2299. transport of debrisoquin (cytosol to extracellular) (MAR08031)
   debrisoquin [cytosol] <-> debrisoquin [extracellular]
   Genes: SLC22A2

2300. transport of 4-hydroxy-debrisoquine (cytosol to extracellular) (MAR08033)
   4-hydroxy-debrisoquine [cytosol] <-> 4-hydroxy-debrisoquine [extracellular]

2301. transport of 4-nitrocatechol (cytosol to extracellular) (MAR08035)
   4-nitrocatechol [cytosol] <-> 4-nitrocatechol [extracellular]

2302. transport of coumarin (cytosol to extracellular) (MAR08039)
   coumarin [cytosol] <-> coumarin [extracellular]

2303. transport of umbelliferone (cytosol to extracellular) (MAR08041)
   umbelliferone [cytosol] <-> umbelliferone [extracellular]

2304. transport of antipyrine (cytosol to extracellular) (MAR08042)
   antipyrine [cytosol] <-> antipyrine [extracellular]

2305. transport of edaravone (cytosol to extracellular) (MAR08044)
   edaravone [cytosol] <-> edaravone [extracellular]

2306. transport of omeprazole (cytosol to extracellular) (MAR08045)
   omeprazole [cytosol] <-> omeprazole [extracellular]

2307. transport of 5-hydroxy-omeprazole (cytosol to extracellular) (MAR08047)
   5-hydroxy-omeprazole [cytosol] <-> 5-hydroxy-omeprazole [extracellular]

2308. transport of paclitaxel (cytosol to extracellular) (MAR08048)
   paclitaxel [cytosol] <-> paclitaxel [extracellular]

2309. transport of 6-hydroxypaclitaxel (cytosol to extracellular) (MAR08050)
   6-hydroxypaclitaxel [cytosol] <-> 6-hydroxypaclitaxel [extracellular]

2310. transport of tolbutamide (cytosol to extracellular) (MAR08051)
   tolbutamide [cytosol] <-> tolbutamide [extracellular]

2311. transport of 4-hydroxy-tolbutamide (cytosol to extracellular) (MAR08053)
   4-hydroxy-tolbutamide [cytosol] <-> 4-hydroxy-tolbutamide [extracellular]

2312. transport of nifedipine (cytosol to extracellular) (MAR08054)
   nifedipine [cytosol] <-> nifedipine [extracellular]

2313. transport of hydroxy-nifedipine (cytosol to extracellular) (MAR08056)
   hydroxy-nifedipine [cytosol] <-> hydroxy-nifedipine [extracellular]

2314. transport of ebastine (cytosol to extracellular) (MAR08057)
   ebastine [cytosol] <-> ebastine [extracellular]

2315. transport of ebastine (cytosol to endoplasmic reticulum) (MAR08058)
   ebastine [cytosol] <-> ebastine [endoplasmic reticulum]

2316. transport of hydroxylated-ebastine (cytosol to endoplasmic reticulum) (MAR08060)
   hydroxylated-ebastine [cytosol] <-> hydroxylated-ebastine [endoplasmic reticulum]

2317. transport of hydroxylated-ebastine (cytosol to extracellular) (MAR08061)
   hydroxylated-ebastine [cytosol] <-> hydroxylated-ebastine [extracellular]

2318. transport of (S)-3-sulfolactate (cytosol to mitochondria) (MAR08070)
   (S)-3-sulfolactate [mitochondria] -> (S)-3-sulfolactate [cytosol]

2319. transport of (S)-3-sulfolactate (cytosol to extracellular) (MAR08071)
   (S)-3-sulfolactate [cytosol] -> (S)-3-sulfolactate [extracellular]

2320. transport of deoxyribose (cytosol to extracellular) (MAR08073)
   deoxyribose [cytosol] <-> deoxyribose [extracellular]

2321. transport of 2-methylcitrate (cytosol to extracellular) (MAR08079)
   2-methylcitrate [cytosol] <-> 2-methylcitrate [extracellular]

2322. transport of 3,4-dihydroxyphenylethyleneglycol (cytosol to extracellular) (MAR08080)
   3,4-dihydroxyphenylethyleneglycol [cytosol] <-> 3,4-dihydroxyphenylethyleneglycol [extracellular]

2323. transport of cGMP (cytosol to nucleus) (MAR08082)
   cGMP [cytosol] <-> cGMP [nucleus]

2324. transport of cGMP (cytosol to Golgi apparatus) (MAR08084)
   cGMP [cytosol] <-> cGMP [Golgi apparatus]

2325. transport of cAMP (cytosol to Golgi apparatus) (MAR08086)
   cAMP [cytosol] <-> cAMP [Golgi apparatus]

2326. transport of L-3-amino-isobutanoate (cytosol to mitochondria) (MAR08089)
   L-3-amino-isobutanoate [mitochondria] -> L-3-amino-isobutanoate [cytosol]
   Genes: ABAT

2327. transport of L-3-amino-isobutanoate (cytosol to extracellular) (MAR08090)
   L-3-amino-isobutanoate [cytosol] -> L-3-amino-isobutanoate [extracellular]

2328. 3-Amino-Isobutyrate Transport, Sodium Symport (MAR11571)
   L-3-amino-isobutanoate [extracellular] + 2 Na+ [extracellular] <-> L-3-amino-isobutanoate [cytosol] + 2 Na+ [cytosol]
   Evidence: PMID 21501141, 15058382, 18195088

2329. 3-Amino-Isobutyrate Transport, Proton Symport (MAR11646)
   H+ [extracellular] + L-3-amino-isobutanoate [extracellular] <-> H+ [cytosol] + L-3-amino-isobutanoate [cytosol]
   Evidence: PMID 21501141, 15058382, 18195088

2330. transport of norepinephrine sulfate (cytosol to extracellular) (MAR08095)
   norepinephrine sulfate [cytosol] -> norepinephrine sulfate [extracellular]

2331. transport of 4-nitrophenyl-sulfate (cytosol to extracellular) (MAR08101)
   4-nitrophenyl-sulfate [cytosol] <-> 4-nitrophenyl-sulfate [extracellular]

2332. transport of 4-pyridoxate (cytosol to extracellular) (MAR08103)
   4-pyridoxate [cytosol] + ATP [cytosol] + H2O [cytosol] -> 4-pyridoxate [extracellular] + ADP [cytosol] + H+ [cytosol] + Pi [cytosol]

2333. transport of 5-alpha-dihydrotestosterone (cytosol to extracellular) (MAR08104)
   5-alpha-dihydrotestosterone [cytosol] <-> 5-alpha-dihydrotestosterone [extracellular]

2334. transport of pentaglutamyl-folate(DHF) (cytosol to lysosome) (MAR08118)
   pentaglutamyl-folate(DHF) [cytosol] -> pentaglutamyl-folate(DHF) [lysosome]

2335. transport of pentaglutamyl-folate(THF) (cytosol to mitochondria) (MAR08120)
   pentaglutamyl-folate(THF) [mitochondria] -> pentaglutamyl-folate(THF) [cytosol]

2336. transport of pentaglutamyl-folate(THF) (cytosol to lysosome) (MAR08119)
   pentaglutamyl-folate(THF) [cytosol] -> pentaglutamyl-folate(THF) [lysosome]

2337. transport of hexaglutamyl-folate(DHF) (cytosol to mitochondria) (MAR08122)
   hexaglutamyl-folate(DHF) [mitochondria] -> hexaglutamyl-folate(DHF) [cytosol]

2338. transport of hexaglutamyl-folate(DHF) (cytosol to lysosome) (MAR08121)
   hexaglutamyl-folate(DHF) [cytosol] -> hexaglutamyl-folate(DHF) [lysosome]

2339. transport of hexaglutamyl-folate(THF) (cytosol to mitochondria) (MAR08124)
   hexaglutamyl-folate(THF) [mitochondria] -> hexaglutamyl-folate(THF) [cytosol]

2340. transport of hexaglutamyl-folate(THF) (cytosol to lysosome) (MAR08123)
   hexaglutamyl-folate(THF) [cytosol] -> hexaglutamyl-folate(THF) [lysosome]

2341. transport of heptaglutamyl-folate(DHF) (cytosol to mitochondria) (MAR08126)
   heptaglutamyl-folate(DHF) [mitochondria] -> heptaglutamyl-folate(DHF) [cytosol]

2342. transport of heptaglutamyl-folate(DHF) (cytosol to lysosome) (MAR08125)
   heptaglutamyl-folate(DHF) [cytosol] -> heptaglutamyl-folate(DHF) [lysosome]

2343. transport of heptaglutamyl-folate(THF) (cytosol to mitochondria) (MAR08128)
   heptaglutamyl-folate(THF) [mitochondria] -> heptaglutamyl-folate(THF) [cytosol]

2344. transport of heptaglutamyl-folate(THF) (cytosol to lysosome) (MAR08127)
   heptaglutamyl-folate(THF) [cytosol] -> heptaglutamyl-folate(THF) [lysosome]

2345. transport of dihydrofolate (cytosol to lysosome) (MAR08131)
   dihydrofolate [cytosol] <-> dihydrofolate [lysosome]

2346. transport of gal-glcnac-gal-globoside (cytosol to Golgi apparatus) (MAR08153)
   gal-glcnac-gal-globoside [cytosol] <-> gal-glcnac-gal-globoside [Golgi apparatus]

2347. transport of gal-glcnac-gal-globoside (cytosol to extracellular) (MAR08154)
   gal-glcnac-gal-globoside [cytosol] <-> gal-glcnac-gal-globoside [extracellular]

2348. transport of sialyl(1,3)-sialyl(2,6)... (cytosol to Golgi apparatus) (MAR08157)
   sialyl(1,3)-sialyl(2,6)-galactosylgloboside [cytosol] <-> sialyl(1,3)-sialyl(2,6)-galactosylgloboside [Golgi apparatus]

2349. transport of sialyl(1,3)-sialyl(2,6)... (cytosol to extracellular) (MAR08158)
   sialyl(1,3)-sialyl(2,6)-galactosylgloboside [cytosol] <-> sialyl(1,3)-sialyl(2,6)-galactosylgloboside [extracellular]

2350. transport of sialyl(2,3)-sialyl(2,6)... (cytosol to Golgi apparatus) (MAR08160)
   sialyl(2,3)-sialyl(2,6)-galactosylgloboside [cytosol] <-> sialyl(2,3)-sialyl(2,6)-galactosylgloboside [Golgi apparatus]

2351. transport of sialyl(2,3)-sialyl(2,6)... (cytosol to extracellular) (MAR08161)
   sialyl(2,3)-sialyl(2,6)-galactosylgloboside [cytosol] <-> sialyl(2,3)-sialyl(2,6)-galactosylgloboside [extracellular]

2352. transport of disialylgalactosylgloboside (cytosol to Golgi apparatus) (MAR08163)
   disialylgalactosylgloboside [cytosol] <-> disialylgalactosylgloboside [Golgi apparatus]

2353. transport of disialylgalactosylgloboside (cytosol to extracellular) (MAR08164)
   disialylgalactosylgloboside [cytosol] <-> disialylgalactosylgloboside [extracellular]

2354. transport of alpha-GalNAc-globoside (cytosol to Golgi apparatus) (MAR08199)
   alpha-GalNAc-globoside [cytosol] <-> alpha-GalNAc-globoside [Golgi apparatus]

2355. transport of alpha-GalNAc-globoside (cytosol to lysosome) (MAR08200)
   alpha-GalNAc-globoside [cytosol] <-> alpha-GalNAc-globoside [lysosome]

2356. transport of globoside (cytosol to lysosome) (MAR08203)
   globoside [cytosol] <-> globoside [lysosome]

2357. transport of D-galactosyl-N-acylsphingosine (cytosol to Golgi apparatus) (MAR08205)
   D-galactosyl-N-acylsphingosine [cytosol] <-> D-galactosyl-N-acylsphingosine [Golgi apparatus]

2358. transport of sulfatide galactocerebroside (cytosol to Golgi apparatus) (MAR08207)
   sulfatide galactocerebroside [cytosol] <-> sulfatide galactocerebroside [Golgi apparatus]

2359. transport of sulfatide galactocerebroside (cytosol to lysosome) (MAR08208)
   sulfatide galactocerebroside [cytosol] <-> sulfatide galactocerebroside [lysosome]

2360. transport of digalactosylceramidesulfate (cytosol to Golgi apparatus) (MAR08213)
   digalactosylceramidesulfate [cytosol] <-> digalactosylceramidesulfate [Golgi apparatus]

2361. transport of digalactosylceramidesulfate (cytosol to extracellular) (MAR08214)
   digalactosylceramidesulfate [cytosol] <-> digalactosylceramidesulfate [extracellular]

2362. transport of digalactosylceramide (cytosol to Golgi apparatus) (MAR08215)
   digalactosylceramide [cytosol] <-> digalactosylceramide [Golgi apparatus]

2363. transport of digalactosylceramide (cytosol to lysosome) (MAR08216)
   digalactosylceramide [cytosol] <-> digalactosylceramide [lysosome]

2364. transport of fucosyl-galactosylgloboside (cytosol to Golgi apparatus) (MAR08222)
   fucosyl-galactosylgloboside [cytosol] <-> fucosyl-galactosylgloboside [Golgi apparatus]

2365. transport of fucosyl-galactosylgloboside (cytosol to extracellular) (MAR08223)
   fucosyl-galactosylgloboside [cytosol] <-> fucosyl-galactosylgloboside [extracellular]

2366. transport of acetyl-CoA (cytosol to Golgi apparatus) (MAR08225)
   acetyl-CoA [cytosol] <-> acetyl-CoA [Golgi apparatus]
   Genes: SLC33A1

2367. transport of 9-O-acetylated-GD3 (cytosol to extracellular) (MAR08229)
   9-O-acetylated-GD3 [cytosol] <-> 9-O-acetylated-GD3 [extracellular]

2368. transport of 9-O-acetylated-GD3 (cytosol to Golgi apparatus) (MAR08230)
   9-O-acetylated-GD3 [cytosol] <-> 9-O-acetylated-GD3 [Golgi apparatus]

2369. transport of 9-O-acetylated-GT3 (cytosol to extracellular) (MAR08231)
   9-O-acetylated-GT3 [cytosol] <-> 9-O-acetylated-GT3 [extracellular]

2370. transport of 9-O-acetylated-GT3 (cytosol to Golgi apparatus) (MAR08232)
   9-O-acetylated-GT3 [cytosol] <-> 9-O-acetylated-GT3 [Golgi apparatus]

2371. transport of sphingosine-1-phosphate (cytosol to endoplasmic reticulum) (MAR08234)
   sphingosine-1-phosphate [cytosol] <-> sphingosine-1-phosphate [endoplasmic reticulum]

2372. transport of sphingosine (cytosol to endoplasmic reticulum) (MAR08236)
   sphingosine [cytosol] <-> sphingosine [endoplasmic reticulum]

2373. transport of sphinganine-1-phosphate (cytosol to endoplasmic reticulum) (MAR08239)
   sphinganine-1-phosphate [cytosol] <-> sphinganine-1-phosphate [endoplasmic reticulum]

2374. transport of sphinganine-1-phosphate (cytosol to extracellular) (MAR08240)
   sphinganine-1-phosphate [cytosol] <-> sphinganine-1-phosphate [extracellular]

2375. transport of SM pool (cytosol to Golgi apparatus) (MAR08241)
   SM pool [cytosol] <-> SM pool [Golgi apparatus]

2376. Vesicle Transport of Sphingomyelin from Golgi to Extracellular (MAR12084)
   SM pool [Golgi apparatus] -> SM pool [extracellular]

2377. Endocytosis of Sphingomyelin (MAR12085)
   ATP [lysosome] + H2O [lysosome] + SM pool [extracellular] -> ADP [lysosome] + H+ [lysosome] + Pi [lysosome] + SM pool [lysosome]

2378. transport of sphingosylphosphorylcholine (cytosol to extracellular) (MAR08247)
   sphingosylphosphorylcholine [cytosol] <-> sphingosylphosphorylcholine [extracellular]

2379. transport of galgalgalthcrm heparan sulfate (cytosol to Golgi apparatus) (MAR08252)
   galgalgalthcrm heparan sulfate [cytosol] <-> galgalgalthcrm heparan sulfate [Golgi apparatus]

2380. transport of galgalgalthcrm heparan sulfate (cytosol to extracellular) (MAR08253)
   galgalgalthcrm heparan sulfate [cytosol] <-> galgalgalthcrm heparan sulfate [extracellular]

2381. transport of G00043 (cytosol to Golgi apparatus) (MAR08265)
   fucacgalfucgalacglcgalgluside heparan sulfate [cytosol] <-> fucacgalfucgalacglcgalgluside heparan sulfate [Golgi apparatus]

2382. transport of G00043 (cytosol to extracellular) (MAR08266)
   fucacgalfucgalacglcgalgluside heparan sulfate [cytosol] <-> fucacgalfucgalacglcgalgluside heparan sulfate [extracellular]

2383. transport of fucgalfucgalacglcgalgluside heparan... (cytosol to Golgi apparatus) (MAR08269)
   fucgalfucgalacglcgalgluside heparan sulfate [cytosol] <-> fucgalfucgalacglcgalgluside heparan sulfate [Golgi apparatus]

2384. transport of fucgalfucgalacglcgalgluside heparan... (cytosol to extracellular) (MAR08270)
   fucgalfucgalacglcgalgluside heparan sulfate [cytosol] <-> fucgalfucgalacglcgalgluside heparan sulfate [extracellular]

2385. transport of glycolipid (cytosol to Golgi apparatus) (MAR08272)
   Leb Glycolipid [cytosol] <-> Leb Glycolipid [Golgi apparatus]

2386. transport of glycolipid (cytosol to extracellular) (MAR08273)
   Leb Glycolipid [cytosol] <-> Leb Glycolipid [extracellular]

2387. transport of galfuc12gal14acglcgalgluside heparan... (cytosol to Golgi apparatus) (MAR08282)
   galfuc12gal14acglcgalgluside heparan sulfate [cytosol] <-> galfuc12gal14acglcgalgluside heparan sulfate [Golgi apparatus]

2388. transport of galfuc12gal14acglcgalgluside heparan... (cytosol to extracellular) (MAR08283)
   galfuc12gal14acglcgalgluside heparan sulfate [cytosol] <-> galfuc12gal14acglcgalgluside heparan sulfate [extracellular]

2389. transport of type III A glycolipid (cytosol to Golgi apparatus) (MAR08289)
   type III A glycolipid [cytosol] <-> type III A glycolipid [Golgi apparatus]

2390. transport of type III A glycolipid (cytosol to extracellular) (MAR08290)
   type III A glycolipid [cytosol] <-> type III A glycolipid [extracellular]

2391. transport of type IIIAb (cytosol to Golgi apparatus) (MAR08296)
   type IIIAb [cytosol] <-> type IIIAb [Golgi apparatus]

2392. transport of type IIIAb (cytosol to extracellular) (MAR08297)
   type IIIAb [cytosol] <-> type IIIAb [extracellular]

2393. transport of galfucgalacglcgal14acglcgalglus... (cytosol to Golgi apparatus) (MAR08299)
   G00083 [cytosol] <-> G00083 [Golgi apparatus]

2394. transport of galgalfucfucgalacglcgalacglcgal... (cytosol to Golgi apparatus) (MAR08303)
   galgalfucfucgalacglcgalacglcgal14acglcgalgluside heparan sulfate [cytosol] <-> galgalfucfucgalacglcgalacglcgal14acglcgalgluside heparan sulfate [Golgi apparatus]

2395. transport of galgalfucfucgalacglcgalacglcgal... (cytosol to extracellular) (MAR08304)
   galgalfucfucgalacglcgalacglcgal14acglcgalgluside heparan sulfate [cytosol] <-> galgalfucfucgalacglcgalacglcgal14acglcgalgluside heparan sulfate [extracellular]

2396. transport of fucfucfucgalacglc13galacglcgal1... (cytosol to Golgi apparatus) (MAR08310)
   fucfucfucgalacglc13galacglcgal14acglcgalgluside heparan sulfate [cytosol] <-> fucfucfucgalacglc13galacglcgal14acglcgalgluside heparan sulfate [Golgi apparatus]

2397. transport of fucfucfucgalacglc13galacglcgal1... (cytosol to extracellular) (MAR08311)
   fucfucfucgalacglc13galacglcgal14acglcgalgluside heparan sulfate [cytosol] <-> fucfucfucgalacglc13galacglcgal14acglcgalgluside heparan sulfate [extracellular]

2398. transport of fucfuc132galacglcgal14acglcgalg... (cytosol to Golgi apparatus) (MAR08312)
   fucfuc132galacglcgal14acglcgalgluside heparan sulfate [cytosol] <-> fucfuc132galacglcgal14acglcgalgluside heparan sulfate [Golgi apparatus]

2399. transport of fucfuc132galacglcgal14acglcgalg... (cytosol to extracellular) (MAR08313)
   fucfuc132galacglcgal14acglcgalgluside heparan sulfate [cytosol] <-> fucfuc132galacglcgal14acglcgalgluside heparan sulfate [extracellular]

2400. transport of fucfucfucgalacglcgal14acglcgalg... (cytosol to Golgi apparatus) (MAR08314)
   fucfucfucgalacglcgal14acglcgalgluside heparan sulfate [cytosol] <-> fucfucfucgalacglcgal14acglcgalgluside heparan sulfate [Golgi apparatus]

2401. transport of fucfucfucgalacglcgal14acglcgalg... (cytosol to extracellular) (MAR08315)
   fucfucfucgalacglcgal14acglcgalgluside heparan sulfate [cytosol] <-> fucfucfucgalacglcgal14acglcgalgluside heparan sulfate [extracellular]

2402. transport of IV3Neu5Ac,III4Fuc-Lc4Cer (cytosol to Golgi apparatus) (MAR08320)
   IV3Neu5Ac,III4Fuc-Lc4Cer [cytosol] <-> IV3Neu5Ac,III4Fuc-Lc4Cer [Golgi apparatus]

2403. transport of IV3Neu5Ac,III4Fuc-Lc4Cer (cytosol to extracellular) (MAR08321)
   IV3Neu5Ac,III4Fuc-Lc4Cer [cytosol] <-> IV3Neu5Ac,III4Fuc-Lc4Cer [extracellular]

2404. transport of lacto-N-fucopentaosyl-III-ceramide (cytosol to Golgi apparatus) (MAR08323)
   lacto-N-fucopentaosyl-III-ceramide [cytosol] <-> lacto-N-fucopentaosyl-III-ceramide [Golgi apparatus]

2405. transport of lacto-N-fucopentaosyl-III-ceramide (cytosol to extracellular) (MAR08324)
   lacto-N-fucopentaosyl-III-ceramide [cytosol] <-> lacto-N-fucopentaosyl-III-ceramide [extracellular]

2406. transport of 3,8-LD1 (cytosol to Golgi apparatus) (MAR08328)
   3,8-LD1 [cytosol] <-> 3,8-LD1 [Golgi apparatus]

2407. transport of 3,8-LD1 (cytosol to extracellular) (MAR08329)
   3,8-LD1 [cytosol] <-> 3,8-LD1 [extracellular]

2408. transport of III3Fuc-nLc6Cer (cytosol to Golgi apparatus) (MAR08335)
   III3Fuc-nLc6Cer [cytosol] <-> III3Fuc-nLc6Cer [Golgi apparatus]

2409. transport of III3Fuc-nLc6Cer (cytosol to extracellular) (MAR08336)
   III3Fuc-nLc6Cer [cytosol] <-> III3Fuc-nLc6Cer [extracellular]

2410. transport of VI3NeuAc-nLc6Cer (cytosol to Golgi apparatus) (MAR08338)
   VI3NeuAc-nLc6Cer [cytosol] <-> VI3NeuAc-nLc6Cer [Golgi apparatus]

2411. transport of VI3NeuAc-nLc6Cer (cytosol to extracellular) (MAR08339)
   VI3NeuAc-nLc6Cer [cytosol] <-> VI3NeuAc-nLc6Cer [extracellular]

2412. transport of L-arabinose (cytosol to extracellular) (MAR08340)
   L-arabinose [cytosol] <-> L-arabinose [extracellular]

2413. transport of L-arabitol (cytosol to extracellular) (MAR08343)
   L-arabitol [cytosol] -> L-arabitol [extracellular]

2414. transport of L-gulono-1,4-lactone (cytosol to endoplasmic reticulum) (MAR08347)
   L-gulono-1,4-lactone [cytosol] -> L-gulono-1,4-lactone [endoplasmic reticulum]

2415. transport of D-glucurono-6,3-lactone (cytosol to endoplasmic reticulum) (MAR08350)
   D-glucurono-6,3-lactone [cytosol] <-> D-glucurono-6,3-lactone [endoplasmic reticulum]

2416. transport of L-gulonate (cytosol to endoplasmic reticulum) (MAR08351)
   L-gulonate [endoplasmic reticulum] -> L-gulonate [cytosol]

2417. transport of acetaldehyde (cytosol to mitochondria) (MAR08356)
   acetaldehyde [cytosol] <-> acetaldehyde [mitochondria]

2418. transport of acetaldehyde (cytosol to endoplasmic reticulum) (MAR08358)
   acetaldehyde [cytosol] <-> acetaldehyde [endoplasmic reticulum]

2419. transport of acetaldehyde (cytosol to peroxisome) (MAR08359)
   acetaldehyde [cytosol] <-> acetaldehyde [peroxisome]

2420. transport of N-acetylgalactosamine (cytosol to lysosome) (MAR08370)
   N-acetylgalactosamine [lysosome] -> N-acetylgalactosamine [cytosol]

2421. N-Acetylgalactosamine Export (MAR11322)
   N-acetylgalactosamine [cytosol] -> N-acetylgalactosamine [extracellular]
   Evidence: PMID 25901891

2422. transport of chitin-component (cytosol to extracellular) (MAR08374)
   chitin-component [cytosol] <-> chitin-component [extracellular]

2423. transport of glucosaminyl-acylphosphatidylinositol (cytosol to endoplasmic reticulum) (MAR08382)
   glucosaminyl-acylphosphatidylinositol [cytosol] -> glucosaminyl-acylphosphatidylinositol [endoplasmic reticulum]

2424. transport of H2O2 (cytosol to extracellular) (MAR08408)
   H2O2 [cytosol] <-> H2O2 [extracellular]
   Genes: AQP3 or AQP8 or AQP9
   Evidence: PMID 20724658, 31546170

2425. transport of O2- (cytosol to mitochondria) (MAR08411)
   O2- [cytosol] <-> O2- [mitochondria]

2426. transport of O2- (cytosol to nucleus) (MAR08412)
   O2- [cytosol] <-> O2- [nucleus]

2427. transport of O2- (cytosol to peroxisome) (MAR08414)
   O2- [cytosol] <-> O2- [peroxisome]

2428. transport of 2,6-dimethylheptanoyl-carnitine (cytosol to extracellular) (MAR08420)
   2,6-dimethylheptanoyl-carnitine [cytosol] <-> 2,6-dimethylheptanoyl-carnitine [extracellular]

2429. transport of creatine-phosphate (cytosol to mitochondria) (MAR08430)
   creatine-phosphate [mitochondria] -> creatine-phosphate [cytosol]

2430. Transport of Creatine Phosphate, Extracellular (Assumed Diffusion) (MAR09927)
   creatine-phosphate [cytosol] <-> creatine-phosphate [extracellular]

2431. transport of dAMP (cytosol to lysosome) (MAR08491)
   dAMP [cytosol] <-> dAMP [lysosome]

2432. transport of lactaldehyde (cytosol to mitochondria) (MAR08505)
   lactaldehyde [cytosol] <-> lactaldehyde [mitochondria]

2433. transport of (R)-S-lactoylglutathione (cytosol to mitochondria) (MAR08510)
   (R)-S-lactoylglutathione [cytosol] <-> (R)-S-lactoylglutathione [mitochondria]

2434. transport of 1-alkyl-2-lysoglycerol-3-phosphocholine (cytosol to extracellular) (MAR08520)
   1-alkyl-2-lysoglycerol-3-phosphocholine [cytosol] <-> 1-alkyl-2-lysoglycerol-3-phosphocholine [extracellular]

2435. transport of tyramine-O-sulfate (cytosol to extracellular) (MAR08536)
   tyramine-O-sulfate [cytosol] -> tyramine-O-sulfate [extracellular]

2436. transport of indole-3-acetaldehyde (cytosol to mitochondria) (MAR08562)
   indole-3-acetaldehyde [cytosol] <-> indole-3-acetaldehyde [mitochondria]

2437. transport of maltodecaose (cytosol to extracellular) (MAR08567)
   maltodecaose [cytosol] <-> maltodecaose [extracellular]

2438. transport of maltose (cytosol to extracellular) (MAR08586)
   maltose [cytosol] <-> maltose [extracellular]

2439. transport of maltose (cytosol to lysosome) (MAR08588)
   maltose [cytosol] <-> maltose [lysosome]

2440. transport of maltotriose (cytosol to lysosome) (MAR08590)
   maltotriose [cytosol] <-> maltotriose [lysosome]

2441. transport of androsterone (cytosol to extracellular) (MAR08593)
   androsterone [cytosol] <-> androsterone [extracellular]

2442. transport of androsterone (cytosol to endoplasmic reticulum) (MAR08594)
   androsterone [cytosol] <-> androsterone [endoplasmic reticulum]

2443. transport of limonene (cytosol to extracellular) (MAR08595)
   limonene [cytosol] <-> limonene [extracellular]

2444. transport of (-)-trans-carveol (cytosol to extracellular) (MAR08597)
   (-)-trans-carveol [cytosol] <-> (-)-trans-carveol [extracellular]

2445. transport of perillyl alcohol (cytosol to extracellular) (MAR08599)
   perillyl alcohol [cytosol] <-> perillyl alcohol [extracellular]

2446. transport of (+)-alpha-pinene (cytosol to extracellular) (MAR08600)
   (+)-alpha-pinene [cytosol] <-> (+)-alpha-pinene [extracellular]

2447. transport of alpha-pinene-oxide (cytosol to extracellular) (MAR08602)
   alpha-pinene-oxide [cytosol] <-> alpha-pinene-oxide [extracellular]

2448. transport of aquacob(III)alamin (cytosol to extracellular) (MAR08612)
   aquacob(III)alamin [extracellular] -> aquacob(III)alamin [cytosol]

2449. transport of cob(II)alamin (cytosol to mitochondria) (MAR08614)
   cob(II)alamin [cytosol] -> cob(II)alamin [mitochondria]
   Genes: MMAA

2450. transport of N-acetyl-L-aspartate (cytosol to mitochondria) (MAR08627)
   N-acetyl-L-aspartate [mitochondria] -> N-acetyl-L-aspartate [cytosol]

2451. Transport of N-Acetyl-L-Aspartate (MAR10390)
   3 Na+ [cytosol] + N-acetyl-L-aspartate [cytosol] <-> 3 Na+ [extracellular] + N-acetyl-L-aspartate [extracellular]
   Evidence: PMID 15836629

2452. transport of cytosine (cytosol to extracellular) (MAR08636)
   cytosine [cytosol] <-> cytosine [extracellular]
   Genes: SLC29A2

2453. transport of se-adenosylselenomethionine (cytosol to nucleus) (MAR08638)
   se-adenosylselenomethionine [cytosol] <-> se-adenosylselenomethionine [nucleus]

2454. transport of se-adenosyl-L-selenohomocysteine (cytosol to nucleus) (MAR08642)
   se-adenosyl-L-selenohomocysteine [cytosol] <-> se-adenosyl-L-selenohomocysteine [nucleus]

2455. transport of carbamoyl-phosphate (cytosol to endoplasmic reticulum) (MAR08651)
   carbamoyl-phosphate [cytosol] + Pi [cytosol] + PPi [cytosol] <-> carbamoyl-phosphate [endoplasmic reticulum] + Pi [endoplasmic reticulum] + PPi [endoplasmic reticulum]

2456. transport of calcitroic acid (cytosol to mitochondria) (MAR08655)
   calcitroic acid [mitochondria] -> calcitroic acid [cytosol]

2457. transport of calcitroic acid (cytosol to extracellular) (MAR08656)
   calcitroic acid [cytosol] -> calcitroic acid [extracellular]

2458. transport of CO2 (cytosol to Golgi apparatus) (MAR08673)
   CO2 [cytosol] <-> CO2 [Golgi apparatus]

2459. transport of cortisol (cytosol to extracellular) (MAR08678)
   cortisol [cytosol] <-> cortisol [extracellular]

2460. transport of corticosterone (cytosol to extracellular) (MAR08679)
   corticosterone [cytosol] <-> corticosterone [extracellular]

2461. transport of corticosterone (cytosol to mitochondria) (MAR08680)
   corticosterone [cytosol] <-> corticosterone [mitochondria]

2462. transport of corticosterone (cytosol to endoplasmic reticulum) (MAR08681)
   corticosterone [cytosol] <-> corticosterone [endoplasmic reticulum]

2463. transport of 3-mercaptolactate-cysteine-disulfide (cytosol to extracellular) (MAR08686)
   3-mercaptolactate-cysteine-disulfide [cytosol] -> 3-mercaptolactate-cysteine-disulfide [extracellular]

2464. transport of beta-carotene (cytosol to extracellular) (MAR08696)
   beta-carotene [cytosol] <-> beta-carotene [extracellular]

2465. transport of retinoyl-glucuronide (cytosol to endoplasmic reticulum) (MAR08715)
   retinoyl-glucuronide [endoplasmic reticulum] -> retinoyl-glucuronide [cytosol]

2466. transport of retinoyl-glucuronide (cytosol to extracellular) (MAR08714)
   retinoyl-glucuronide [cytosol] -> retinoyl-glucuronide [extracellular]

2467. transport of 13-cis-retinoate (cytosol to endoplasmic reticulum) (MAR08716)
   13-cis-retinoate [cytosol] -> 13-cis-retinoate [endoplasmic reticulum]

2468. transport of 13-cis-retinoyl-glucuronide (cytosol to endoplasmic reticulum) (MAR08719)
   13-cis-retinoyl-glucuronide [endoplasmic reticulum] -> 13-cis-retinoyl-glucuronide [cytosol]

2469. transport of 13-cis-retinoyl-glucuronide (cytosol to extracellular) (MAR08718)
   13-cis-retinoyl-glucuronide [cytosol] -> 13-cis-retinoyl-glucuronide [extracellular]

2470. transport of dopamine-3-O-sulfate (cytosol to extracellular) (MAR08723)
   dopamine-3-O-sulfate [cytosol] -> dopamine-3-O-sulfate [extracellular]

2471. transport of sarcosine (cytosol to mitochondria) (MAR08731)
   sarcosine [cytosol] <-> sarcosine [mitochondria]

2472. transport of selenate (cytosol to extracellular) (MAR08732)
   3 Na+ [extracellular] + selenate [extracellular] -> 3 Na+ [cytosol] + selenate [cytosol]
   Genes: SLC13A1

2473. transport of methanol (cytosol to lysosome) (MAR08753)
   methanol [cytosol] <-> methanol [lysosome]

2474. transport of ethanol (cytosol to peroxisome) (MAR08756)
   ethanol [cytosol] <-> ethanol [peroxisome]

2475. transport of D-tagatose (cytosol to extracellular) (MAR08760)
   D-tagatose [extracellular] -> D-tagatose [cytosol]
   Evidence: PMID 33715524

2476. transport of galactose (cytosol to lysosome) (MAR08765)
   galactose [lysosome] -> galactose [cytosol]

2477. transport of galactose (cytosol to extracellular) (MAR04858)
   galactose [cytosol] <-> galactose [extracellular]
   Genes: SLC2A3 or SLC2A1 or SLC2A2 or SLC2A10
   Evidence: PMID 11780753, 11882499, 12750891, 16669350, 1701966, 3399500

2478. transport of galactose (cytosol to extracellular) (MAR08876)
   galactose [extracellular] + Na+ [extracellular] -> galactose [cytosol] + Na+ [cytosol]

2479. D-Galactose Transport via Proton Symport (MAR11410), EC 2.4.1.92
   galactose [extracellular] + 2 H+ [extracellular] <-> galactose [cytosol] + 2 H+ [cytosol]
   Evidence: PMID 11024018, 11034615, 12748858, 2490366, 8063771

2480. transport of galactose (cytosol to extracellular) (MAR08877)
   galactose [extracellular] + 2 Na+ [extracellular] -> galactose [cytosol] + 2 Na+ [cytosol]
   Genes: SLC5A1

2481. transport of GSH (cytosol to mitochondria) (MAR08771)
   GSH [cytosol] -> GSH [mitochondria]
   Genes: SLC25A39 or SLC25A40
   Evidence: PMID 25637873, 34707288, 35513392

2482. transport of hydroxypyruvate (cytosol to mitochondria) (MAR08776)
   hydroxypyruvate [cytosol] <-> hydroxypyruvate [mitochondria]

2483. transport of imidazole-4-acetaldehyde (cytosol to mitochondria) (MAR08785)
   imidazole-4-acetaldehyde [cytosol] <-> imidazole-4-acetaldehyde [mitochondria]

2484. transport of nicotinamide D-ribonucleotide (cytosol to nucleus) (MAR08789)
   nicotinamide D-ribonucleotide [cytosol] <-> nicotinamide D-ribonucleotide [nucleus]

2485. transport of PAP (cytosol to Golgi apparatus) (MAR08793)
   PAP [Golgi apparatus] -> PAP [cytosol]

2486. transport of phenylacetylglutamine (cytosol to extracellular) (MAR08797)
   phenylacetylglutamine [cytosol] <-> phenylacetylglutamine [extracellular]

2487. transport of PI pool (cytosol to nucleus) (MAR08828)
   PI pool [cytosol] <-> PI pool [nucleus]
   Evidence: PMID 29937227, 32530796
   Note: Lipid with no transporter: the outer nuclear membrane is continuous with the ER and joins the inner nuclear membrane at the nuclear pores, so the lipid reaches the nuclear envelope and inner nuclear membrane by lateral diffusion in this continuous membrane (PMID:29937227, PMID:32530796).

2488. transport of Pi (cytosol to Golgi apparatus) (MAR08834)
   Pi [Golgi apparatus] -> Pi [cytosol]

2489. transport of phosphatidylinositol-4,5-bisphosphate (cytosol to nucleus) (MAR08837)
   phosphatidylinositol-4,5-bisphosphate [cytosol] <-> phosphatidylinositol-4,5-bisphosphate [nucleus]
   Evidence: PMID 29937227, 32530796
   Note: Lipid with no transporter: the outer nuclear membrane is continuous with the ER and joins the inner nuclear membrane at the nuclear pores, so the lipid reaches the nuclear envelope and inner nuclear membrane by lateral diffusion in this continuous membrane (PMID:29937227, PMID:32530796).

2490. transport of 1-phosphatidyl-1D-myo-inositol-4-phosphate (cytosol to nucleus) (MAR08838)
   1-phosphatidyl-1D-myo-inositol-4-phosphate [cytosol] <-> 1-phosphatidyl-1D-myo-inositol-4-phosphate [nucleus]
   Evidence: PMID 29937227, 32530796
   Note: Lipid with no transporter: the outer nuclear membrane is continuous with the ER and joins the inner nuclear membrane at the nuclear pores, so the lipid reaches the nuclear envelope and inner nuclear membrane by lateral diffusion in this continuous membrane (PMID:29937227, PMID:32530796).

2491. transport of 1D-myo-inositol-1,3,4,5,6-pentakisphosphate (cytosol to nucleus) (MAR08839)
   1D-myo-inositol-1,3,4,5,6-pentakisphosphate [cytosol] <-> 1D-myo-inositol-1,3,4,5,6-pentakisphosphate [nucleus]

2492. transport of 1D-myo-inositol-1,3,4,6-tetrakisphosphate (cytosol to nucleus) (MAR08840)
   1D-myo-inositol-1,3,4,6-tetrakisphosphate [cytosol] <-> 1D-myo-inositol-1,3,4,6-tetrakisphosphate [nucleus]

2493. transport of 1D-myo-inositol-1,4-bisphosphate (cytosol to nucleus) (MAR08841)
   1D-myo-inositol-1,4-bisphosphate [cytosol] <-> 1D-myo-inositol-1,4-bisphosphate [nucleus]

2494. transport of myo-inositol-hexakisphosphate (cytosol to nucleus) (MAR08843)
   myo-inositol-hexakisphosphate [cytosol] <-> myo-inositol-hexakisphosphate [nucleus]

2495. transport of 1D-myo-inositol-bisdiphosphate... (cytosol to nucleus) (MAR08844)
   1D-myo-inositol-bisdiphosphate-tetrakisphosphate [cytosol] <-> 1D-myo-inositol-bisdiphosphate-tetrakisphosphate [nucleus]

2496. transport of triphosphate (cytosol to nucleus) (MAR08845)
   triphosphate [cytosol] <-> triphosphate [nucleus]

2497. transport of dehydroascorbic acid (cytosol to extracellular) (MAR08846)
   dehydroascorbic acid [cytosol] <-> dehydroascorbic acid [extracellular]
   Genes: SLC2A3 or SLC2A1 or SLC2A4

2498. transport of thiocyanate (cytosol to mitochondria) (MAR08848)
   thiocyanate [mitochondria] -> thiocyanate [cytosol]

2499. transport of thiocyanate (cytosol to extracellular) (MAR06514)
   thiocyanate [cytosol] <-> thiocyanate [extracellular]

2500. transport of 3,5,3-triiodothyronine-4-sulfate (cytosol to extracellular) (MAR08849)
   3,5,3-triiodothyronine-4-sulfate [cytosol] -> 3,5,3-triiodothyronine-4-sulfate [extracellular]

2501. transport of testosterone glucuronide (cytosol to extracellular) (MAR08850)
   ATP [cytosol] + H2O [cytosol] + testosterone glucuronide [cytosol] -> ADP [cytosol] + H+ [cytosol] + Pi [cytosol] + testosterone glucuronide [extracellular]
   Genes: ABCC1

2502. transport of testosterone glucuronide (cytosol to endoplasmic reticulum) (MAR08851)
   testosterone glucuronide [cytosol] <-> testosterone glucuronide [endoplasmic reticulum]

2503. transport of testosterone (cytosol to extracellular) (MAR08852)
   testosterone [cytosol] <-> testosterone [extracellular]

2504. transport of thiosulfate (cytosol to extracellular) (MAR08853)
   3 Na+ [extracellular] + thiosulfate [extracellular] -> 3 Na+ [cytosol] + thiosulfate [cytosol]
   Genes: SLC13A1

2505. transport of thromboxane A2 (cytosol to extracellular) (MAR08854)
   thromboxane A2 [cytosol] <-> thromboxane A2 [extracellular]

2506. transport of thromboxane A2 (cytosol to endoplasmic reticulum) (MAR08855)
   thromboxane A2 [cytosol] <-> thromboxane A2 [endoplasmic reticulum]

2507. transport of UDP-galactose (cytosol to Golgi apparatus) (MAR08856)
   UDP-galactose [cytosol] -> UDP-galactose [Golgi apparatus]

2508. transport of UDP (cytosol to lysosome) (MAR08858)
   UDP [cytosol] <-> UDP [lysosome]

2509. transport of urate (cytosol to peroxisome) (MAR08860)
   urate [peroxisome] -> urate [cytosol]
   Genes: PXMP2
   Evidence: PMID 19352492
   Note: PXMP2 forms a non-selective pore in the peroxisomal membrane; Pxmp2-/- mice keep part of this permeability (PMID:19352492)

2510. transport of 12-hydroxydodecanoic acid (cytosol to extracellular) (MAR08863)
   12-hydroxydodecanoic acid [cytosol] <-> 12-hydroxydodecanoic acid [extracellular]

2511. transport of 14-hydroxytetradecanoic acid (cytosol to extracellular) (MAR08864)
   14-hydroxytetradecanoic acid [cytosol] <-> 14-hydroxytetradecanoic acid [extracellular]

2512. transport of 16-hydroxyhexadecanoic acid (cytosol to extracellular) (MAR08865)
   16-hydroxyhexadecanoic acid [cytosol] <-> 16-hydroxyhexadecanoic acid [extracellular]

2513. transport of 19-hydroxytestosterone (cytosol to extracellular) (MAR08866)
   19-hydroxytestosterone [cytosol] <-> 19-hydroxytestosterone [extracellular]

2514. transport of aflatoxin B1-exo-8,9-epoxide (cytosol to extracellular) (MAR08869)
   aflatoxin B1-exo-8,9-epoxide [cytosol] <-> aflatoxin B1-exo-8,9-epoxide [extracellular]

2515. transport of estradiol-17beta (cytosol to extracellular) (MAR08870)
   estradiol-17beta [cytosol] <-> estradiol-17beta [extracellular]

2516. transport of IV3NeuAc,III3Fuc-nLc4Cer (cytosol to extracellular) (MAR08873)
   IV3NeuAc,III3Fuc-nLc4Cer [cytosol] <-> IV3NeuAc,III3Fuc-nLc4Cer [extracellular]

2517. transport of IV3NeuAc,III3Fuc-nLc4Cer (cytosol to Golgi apparatus) (MAR08874)
   IV3NeuAc,III3Fuc-nLc4Cer [cytosol] <-> IV3NeuAc,III3Fuc-nLc4Cer [Golgi apparatus]

2518. transport of 6-deoxy-L-galactose (cytosol to lysosome) (MAR08875)
   6-deoxy-L-galactose [lysosome] -> 6-deoxy-L-galactose [cytosol]

2519. transport of globoside (cytosol to extracellular) (MAR08878)
   globoside [cytosol] <-> globoside [extracellular]